AGORA2 Helicobacter pylori GAM100Ai: Beta-alanine metabolism
Organism: Helicobacter pylori GAM100Ai
5 reactions and 5 genes.
Reactions are grouped by the subsystem they have in other AGORA2 strains.

reaction | equation | compartment | EC | gene rule | PMID
ABUTD: Aminobutyraldehyde Dehydrogenase | 4-Aminobutanal + H2O + NAD+ -> 4-Aminobutanoate + 2 H+ + NADH | cytoplasm | 1.2.1.-, 1.2.1.19, 1.2.1.3 | WP_001918685.1 or WP_001918347.1 or HMPREF1391_RS06115 | -
ABUTR: 4-Aminobutyraldehyde:nad[c]+ oxidoreductase | 4-Aminobutanal + H2O + NADP+ <-> 4-Aminobutanoate + 2 H+ + NADPH | cytoplasm | 1.2.1.3 | WP_001918685.1 | -
ASP1DC: Aspartate 1-Decarboxylase | L-aspartate + H+ -> beta-alanine + CO2 | cytoplasm | 4.1.1.11, 4.1.1.15 | 1159019.3.1328.peg | -
BAMHH: beta-Alanyl-N(pai)-methyl-L-histidine hydrolase | Anserine + H2O <-> 3-Methylhistidine + beta-alanine | cytoplasm | - | HMPREF1391_RS03345 | -
BAMPPALDOX: Beta-Aminopropion Aldehyde:NAD+ Oxidoreductase | beta-Aminopropion aldehyde + H2O + NAD+ -> beta-alanine + 2 H+ + NADH | cytoplasm | - | WP_001918685.1 | -

Genes: WP_001918685.1, WP_001918347.1, HMPREF1391_RS06115, 1159019.3.1328.peg, HMPREF1391_RS03345